Cell Envelope Biosynthesis in Escherichia coli str. K-12 substr. MG1655
Subsystem of EX_acgam_e13.33-EX_phe__L_e15.0Context_Model (extrevaro/e-merlin), a genome-scale metabolic model of Escherichia coli str. K-12 substr. MG1655. It holds 49 reactions and 34 genes.
The model file names no subsystems; reactions are grouped by the subsystem or pathway that their identifiers have in BiGG, VMH, KEGG or MetaCyc, so a group may be only a fragment of its pathway.

1. 3-hydroxyacyl-[acyl-carrier-protein] dehydratase (n-C10:0) (3HAD100), EC 2.3.1.-, 2.3.1.85, 2.3.1.86
   (R)-3-Hydroxydecanoyl-[acyl-carrier protein] → H2O + Trans-Dec-2-enoyl-[acyl-carrier protein]  (cytosol)
   Genes: fabZ [b0180] or fabA [b0954]

2. Trans-2-decenoyl-ACP isomerase (T2DECAI)
   Trans-Dec-2-enoyl-[acyl-carrier protein] ⇌ Cis-dec-3-enoyl-[acyl-carrier protein] (n-C10:1)  (cytosol)
   Genes: fabA [b0954]

3. 3-hydroxyacyl-[acyl-carrier-protein] dehydratase (n-C12:0) (3HAD120), EC 2.3.1.-, 2.3.1.85, 2.3.1.86
   (R)-3-Hydroxydodecanoyl-[acyl-carrier protein] → H2O + Trans-Dodec-2-enoyl-[acyl-carrier protein]  (cytosol)
   Genes: fabZ [b0180] or fabA [b0954]

4. 3-hydroxyacyl-[acyl-carrier-protein] dehydratase (n-C12:1) (3HAD121), EC 4.2.1.61
   (R)-3-hydroxy-cis-dodec-5-enoyl-[acyl-carrier protein] → H2O + Trans-3-cis-5-dodecenoyl-[acyl-carrier protein]  (cytosol)
   Genes: fabZ [b0180] or fabA [b0954]

5. 3-hydroxyacyl-[acyl-carrier-protein] dehydratase (n-C14:1) (3HAD141), EC 4.2.1.61
   (R)-3-hydroxy-cis-myristol-7-eoyl-[acyl-carrier protein] → H2O + Trans-3-cis-7-myristoleoyl-[acyl-carrier protein]  (cytosol)
   Genes: fabZ [b0180] or fabA [b0954]

6. 3-hydroxyacyl-[acyl-carrier-protein] dehydratase (n-C16:0) (3HAD160), EC 2.3.1.-, 2.3.1.85, 2.3.1.86
   R-3-hydroxypalmitoyl-[acyl-carrier protein] → H2O + Trans-Hexadec-2-enoyl-[acyl-carrier protein]  (cytosol)
   Genes: fabZ [b0180] or fabA [b0954]

7. 3-hydroxyacyl-[acyl-carrier-protein] dehydratase (n-C16:1) (3HAD161), EC 4.2.1.61
   (R)-3-hydroxy-cis-palm-9-eoyl-[acyl-carrier protein] → H2O + Trans-3-cis-9-palmitoleoyl-[acyl-carrier protein]  (cytosol)
   Genes: fabZ [b0180] or fabA [b0954]

8. 3-hydroxyacyl-[acyl-carrier-protein] dehydratase (n-C18:0) (3HAD180), EC 2.3.1.-, 4.2.1.-, 4.2.1.61
   (R)-3-Hydroxyoctadecanoyl-[acyl-carrier protein] → H2O + Trans-octadec-2-enoyl-[acyl-carrier protein]  (cytosol)
   Genes: fabZ [b0180] or fabA [b0954]

9. 3-hydroxyacyl-[acyl-carrier-protein] dehydratase (n-C18:1) (3HAD181), EC 4.2.1.61
   (R)-3-hydroxy-cis-vacc-11-enoyl-[acyl-carrier protein] → H2O + Trans-3-cis-11-vacceoyl-[acyl-carrier protein]  (cytosol)
   Genes: fabZ [b0180] or fabA [b0954]

10. 3-hydroxyacyl-[acyl-carrier-protein] dehydratase (n-C4:0) (3HAD40), EC 4.2.1.58
   (3R)-3-Hydroxyacyl-[acyl-carrier protein] → But-2-enoyl-[acyl-carrier protein] + H2O  (cytosol)
   Genes: fabZ [b0180] or fabA [b0954]

11. 3-hydroxyacyl-[acyl-carrier-protein] dehydratase (n-C6:0) (3HAD60), EC 2.3.1.-, 2.3.1.85, 2.3.1.86
   (R)-3-Hydroxyhexanoyl-[acyl-carrier protein] → H2O + Trans-Hex-2-enoyl-[acyl-carrier protein]  (cytosol)
   Genes: fabZ [b0180] or fabA [b0954]

12. 3-hydroxyacyl-[acyl-carrier-protein] dehydratase (n-C8:0) (3HAD80), EC 2.3.1.-, 2.3.1.85, 2.3.1.86
   (R)-3-Hydroxyoctanoyl-[acyl-carrier protein] → H2O + Trans-Oct-2-enoyl-[acyl-carrier protein]  (cytosol)
   Genes: fabZ [b0180] or fabA [b0954]

13. D-alanine-D-alanine ligase (reversible) (ALAALAr), EC 6.3.2.4
   2 D-Alanine + ATP C10H12N5O13P3 ⇌ ADP C10H12N5O10P2 + D-Alanyl-D-alanine + H+ + Phosphate  (cytosol)
   Genes: ddlB [b0092] or ddlA [b0381]

14. UDP-N-acetylmuramoyl-L-alanyl-D-glutamyl-meso-2,6-diaminopimeloyl-D-alanyl-D-alanine synthetase (UGMDDS), EC 6.3.2.10
   D-Alanyl-D-alanine + ATP C10H12N5O13P3 + UDP-N-acetylmuramoyl-L-alanyl-D-gamma-glutamyl-meso-2,6-diaminopimelate → ADP C10H12N5O10P2 + H+ + Phosphate + UDP-N-acetylmuramoyl-L-alanyl-D-glutamyl-meso-2,6-diaminopimeloyl-D-alanyl-D-alanine  (cytosol)
   Genes: murF [b0086]

15. Phospho-N-acetylmuramoyl-pentapeptide-transferase (meso-2,6-diaminopimelate) (PAPPT3), EC 2.7.8.13
   Undecaprenyl phosphate + UDP-N-acetylmuramoyl-L-alanyl-D-glutamyl-meso-2,6-diaminopimeloyl-D-alanyl-D-alanine → Undecaprenyl-diphospho-N-acetylmuramoyl-L-alanyl-D-glutamyl-meso-2,6-diaminopimeloyl-D-alanyl-D-alanine + UMP C9H11N2O9P  (cytosol)
   Genes: mraY [b0087]

16. UDP-N-acetylglucosamine-N-acetylmuramyl-(pentapeptide)pyrophosphoryl-undecaprenol N-acetylglucosamine transferase (UAGPT3), EC 2.4.1.227
   UDP-N-acetyl-D-glucosamine + Undecaprenyl-diphospho-N-acetylmuramoyl-L-alanyl-D-glutamyl-meso-2,6-diaminopimeloyl-D-alanyl-D-alanine → H+ + Undecaprenyl-diphospho-N-acetylmuramoyl-(N-acetylglucosamine)-L-ala-D-glu-meso-2,6-diaminopimeloyl-D-ala-D-ala + UDP C9H11N2O12P2  (cytosol)
   Genes: murG [b0090]

17. Fatty-acid-CoA thioesterase (dodecanoate) (FACOAE120), EC 3.1.2.2
   Dodecanoyl-CoA (n-C12:0CoA) + H2O → Coenzyme A + Dodecanoate (n-C12:0) + H+  (cytosol)
   Genes: tesB [b0452]

18. Acyl-[acyl-carrier-protein] synthetase  (n-C12:0) (AACPS7), EC 6.2.1.
   Acyl carrier protein + ATP C10H12N5O13P3 + Dodecanoate (n-C12:0) → AMP C10H12N5O7P + Dodecanoyl-ACP (n-C12:0ACP) + Diphosphate  (cytosol)
   Genes: acpP [b1094] and aas [b2836]

19. 3-oxoacyl-[acyl-carrier-protein] synthase (n-C14:0) (3OAS140), EC 2.3.1.86
   Dodecanoyl-ACP (n-C12:0ACP) + H+ + Malonyl-[acyl-carrier protein] → 3-Oxotetradecanoyl-[acyl-carrier protein] + Acyl carrier protein + CO2  (cytosol)
   Genes: fabF [b1095] or fabB [b2323]

20. 3-oxoacyl-[acyl-carrier-protein] reductase (n-C14:0) (3OAR140), EC 1.1.1.100, 2.3.1.-, 2.3.1.85
   3-Oxotetradecanoyl-[acyl-carrier protein] + H+ + Nicotinamide adenine dinucleotide phosphate - reduced ⇌ (R)-3-Hydroxytetradecanoyl-[acyl-carrier protein] + Nicotinamide adenine dinucleotide phosphate  (cytosol)
   Genes: fabG [b1093]

21. 3-hydroxyacyl-[acyl-carrier-protein] dehydratase (n-C14:0) (3HAD140), EC 2.3.1.-, 2.3.1.85, 2.3.1.86
   (R)-3-Hydroxytetradecanoyl-[acyl-carrier protein] → H2O + Trans-Tetradec-2-enoyl-[acyl-carrier protein]  (cytosol)
   Genes: fabZ [b0180] or fabA [b0954]

22. Acyl-[acyl-carrier-protein] synthetase (n-C14:0) (AACPS1), EC 6.2.1.20
   Acyl carrier protein + ATP C10H12N5O13P3 + Tetradecanoate (n-C14:0) → AMP C10H12N5O7P + Myristoyl-ACP (n-C14:0ACP) + Diphosphate  (cytosol)
   Genes: acpP [b1094] and aas [b2836]

23. Acyl-[acyl-carrier-protein] synthetase  (n-C16:0) (AACPS3), EC 6.2.1.20
   Acyl carrier protein + ATP C10H12N5O13P3 + Hexadecanoate (n-C16:0) → AMP C10H12N5O7P + Palmitoyl-ACP (n-C16:0ACP) + Diphosphate  (cytosol)
   Genes: acpP [b1094] and aas [b2836]

24. Acyl-[acyl-carrier-protein] synthetase  (n-C16:1) (AACPS4)
   Acyl carrier protein + ATP C10H12N5O13P3 + Hexadecenoate (n-C16:1) → AMP C10H12N5O7P + Cis-hexadec-9-enoyl-[acyl-carrier protein] (n-C16:1) + Diphosphate  (cytosol)
   Genes: acpP [b1094] and aas [b2836]

25. Acyl-[acyl-carrier-protein] synthetase  (n-C18:1) (AACPS5)
   Acyl carrier protein + ATP C10H12N5O13P3 + Octadecenoate (n-C18:1) → AMP C10H12N5O7P + Cis-octadec-11-enoyl-[acyl-carrier protein] (n-C18:1) + Diphosphate  (cytosol)
   Genes: acpP [b1094] and aas [b2836]

26. Fatty-acid-CoA thioesterase (tetradecanoate) (FACOAE140), EC 3.1.2.2
   H2O + Tetradecanoyl-CoA (n-C14:0CoA) → Coenzyme A + H+ + Tetradecanoate (n-C14:0)  (cytosol)
   Genes: tesB [b0452]

27. Fatty-acid-CoA thioesterase (hexadecanoate) (FACOAE160), EC 3.1.2.2, 3.1.2.22
   H2O + Palmitoyl-CoA (n-C16:0CoA) → Coenzyme A + H+ + Hexadecanoate (n-C16:0)  (cytosol)
   Genes: tesB [b0452]

28. Fatty-acid-CoA thioesterase (hexadecenoate) (FACOAE161)
   H2O + Hexadecenoyl-CoA (n-C16:1CoA) → Coenzyme A + H+ + Hexadecenoate (n-C16:1)  (cytosol)
   Genes: tesB [b0452]

29. Fatty-acid-CoA thioesterase (octadecenoate) (FACOAE181)
   H2O + Octadecenoyl-CoA (n-C18:1CoA) → Coenzyme A + H+ + Octadecenoate (n-C18:1)  (cytosol)
   Genes: tesB [b0452]

30. Glucosamine-1-phosphate N-acetyltransferase (G1PACT), EC 2.3.1.157, 2.3.1.4
   Acetyl-CoA + D-Glucosamine 1-phosphate → N-Acetyl-D-glucosamine 1-phosphate + Coenzyme A + H+  (cytosol)
   Genes: glmU [b3730]

31. UDP-N-acetylglucosamine diphosphorylase (UAGDP), EC 2.7.7.23
   N-Acetyl-D-glucosamine 1-phosphate + H+ + UTP C9H11N2O15P3 → Diphosphate + UDP-N-acetyl-D-glucosamine  (cytosol)
   Genes: glmU [b3730]

32. UDP-N-acetylglucosamine:undecaprenylphosphate N-acetylglucosamine -1-phosphate transferase (ACGAMT)
   UDP-N-acetyl-D-glucosamine + Undecaprenyl phosphate → UMP C9H11N2O9P + Undecaprenyl diphospho N-acetyl-glucosamine  (cytosol)
   Genes: wecA [b3784]

33. UDP-N-acetylglucosamine 1-carboxyvinyltransferase (UAGCVT), EC 2.5.1.7
   Phosphoenolpyruvate + UDP-N-acetyl-D-glucosamine → Phosphate + UDP-N-acetyl-3-O-(1-carboxyvinyl)-D-glucosamine  (cytosol)
   Genes: murA [b3189]

34. UDP-N-acetylenolpyruvoylglucosamine reductase (UAPGR), EC 1.3.1.98
   H+ + Nicotinamide adenine dinucleotide phosphate - reduced + UDP-N-acetyl-3-O-(1-carboxyvinyl)-D-glucosamine → Nicotinamide adenine dinucleotide phosphate + UDP-N-acetylmuramate  (cytosol)
   Genes: murB [b3972]

35. UDP-N-acetylmuramoyl-L-alanine synthetase (UAMAS), EC 6.3.2.8
   L-Alanine + ATP C10H12N5O13P3 + UDP-N-acetylmuramate → ADP C10H12N5O10P2 + H+ + Phosphate + UDP-N-acetylmuramoyl-L-alanine  (cytosol)
   Genes: murC [b0091]

36. UDP-N-acetylmuramoyl-L-alanyl-D-glutamate synthetase (UAMAGS), EC 6.3.2.9
   ATP C10H12N5O13P3 + D-Glutamate + UDP-N-acetylmuramoyl-L-alanine → ADP C10H12N5O10P2 + H+ + Phosphate + UDP-N-acetylmuramoyl-L-alanyl-D-glutamate  (cytosol)
   Genes: murD [b0088]

37. UDP-N-acetylmuramoyl-L-alanyl-D-glutamyl-meso-2,6-diaminopimelate synthetase (UAAGDS), EC 6.3.2.13
   Meso-2,6-Diaminoheptanedioate + ATP C10H12N5O13P3 + UDP-N-acetylmuramoyl-L-alanyl-D-glutamate → ADP C10H12N5O10P2 + H+ + Phosphate + UDP-N-acetylmuramoyl-L-alanyl-D-gamma-glutamyl-meso-2,6-diaminopimelate  (cytosol)
   Genes: murE [b0085]

38. Fatty-acid-CoA thioesterase (octanoate) (FACOAE80)
   H2O + Octanoyl-CoA (n-C8:0CoA) → Coenzyme A + H+ + Octanoate (n-C8:0)  (cytosol)
   Genes: tesB [b0452]

39. Glucose-1-phosphate thymidylyltransferase (G1PTT), EC 2.7.7.24
   DTTP C10H13N2O14P3 + D-Glucose 1-phosphate + H+ → DTDPglucose + Diphosphate  (cytosol)
   Genes: rfbA [b2039] or rffH [b3789]

40. DTDPglucose 4,6-dehydratase (TDPGDH), EC 4.2.1.46
   DTDPglucose → DTDP-4-dehydro-6-deoxy-D-glucose + H2O  (cytosol)
   Genes: rfbB [b2041] or rffG [b3788]

41. DTDP-4-dehydrorhamnose 3,5-epimerase (TDPDRE), EC 5.1.3.13
   DTDP-4-dehydro-6-deoxy-D-glucose → DTDP-4-dehydro-6-deoxy-L-mannose  (cytosol)
   Genes: rfbC [b2038]

42. DTDP-4-dehydrorhamnose reductase (TDPDRR), EC 1.1.1.133
   DTDP-4-dehydro-6-deoxy-L-mannose + H+ + Nicotinamide adenine dinucleotide phosphate - reduced → DTDP-L-rhamnose + Nicotinamide adenine dinucleotide phosphate  (cytosol)
   Genes: rfbD [b2040]

43. UTP-glucose-1-phosphate uridylyltransferase (irreversible) (GALUi), EC 2.7.7.64, 2.7.7.9
   D-Glucose 1-phosphate + H+ + UTP C9H11N2O15P3 → Diphosphate + UDPglucose  (cytosol)
   Genes: galU [b1236]

44. Glutamate racemase (GLUR), EC 5.1.1.3
   D-Glutamate ⇌ L-Glutamate  (cytosol)
   Genes: murI [b3967]

45. Phosphoglucosamine mutase (PGAMT), EC 5.4.2.10
   D-Glucosamine 1-phosphate ⇌ D-Glucosamine 6-phosphate  (cytosol)
   Genes: glmM [b3176]

46. UDP-N-acetyl-D-mannosamine oxidoreductase (UACMAMO), EC 1.1.1.336
   H2O + 2 Nicotinamide adenine dinucleotide + UDP-N-acetyl-D-mannosamine → 3 H+ + 2 Nicotinamide adenine dinucleotide - reduced + UDP-N-acetyl-D-mannosaminouronate  (cytosol)
   Genes: wecC [b3787]

47. Undecaprenyl-diphosphatase (UDCPDP)
   H2O + Undecaprenyl diphosphate → H+ + Phosphate + Undecaprenyl phosphate  (cytosol)
   Genes: ybjG [b0841] or pgpB [b1278] or bacA [b3057]

48. Undecaprenyl-diphosphatase (periplasm) (UDCPDPpp)
   H2O + Undecaprenyl diphosphate → H+ + Phosphate + Undecaprenyl phosphate  (periplasm)
   Genes: ybjG [b0841] or pgpB [b1278] or bacA [b3057]

49. UDPgalactopyranose mutase (UDPGALM), EC 5.4.99.9
   UDPgalactose → UDP-D-galacto-1,4-furanose  (cytosol)
   Genes: glf [b2036]